L-glutamate metabolism II (SMP0531802)

Organism: Alistipes onderdonkii WAL 8169 = DSM 19147
Category: Metabolite Pathway / Metabolic
Propagated by homology from SMP0001900